Biosynthesis of secondary metabolites - Hymenobacter oligotrophus (part 1 of 2)
KEGG pathway hyh01110
Organism: Hymenobacter oligotrophus (Prokaryotes > Bacteria > Bacteroidota > Hymenobacter)
The steps and any description are KEGG's general ones. This genome's genes are matched to them by orthology.
Class: Pathway map

[Histidine biosynthesis, PRPP => histidine (module M00026, complete in this genome)]
1) 5-Phospho-alpha-D-ribose 1-diphosphate <=> 1-(5-Phospho-D-ribosyl)-ATP. 1-(5-Phospho-D-ribosyl)-ATP + Diphosphate <=> ATP + 5-Phospho-alpha-D-ribose 1-diphosphate (R01071, EC 2.4.2.17). Catalysed by ATP phosphoribosyltransferase: D3Y59_04430.
2) 1-(5-Phospho-D-ribosyl)-ATP <=> Phosphoribosyl-AMP. 1-(5-Phospho-D-ribosyl)-ATP + H2O <=> Phosphoribosyl-AMP + Diphosphate (R04035, EC 3.6.1.31). Catalysed by phosphoribosyl-AMP cyclohydrolase / phosphoribosyl-ATP pyrophosphohydrolase: D3Y59_04395.
3) Phosphoribosyl-AMP <=> 5-(5-Phospho-D-ribosylaminoformimino)-1-(5-phosphoribosyl)-imidazole-4-carboxamide. Phosphoribosyl-AMP + H2O <=> 5-(5-Phospho-D-ribosylaminoformimino)-1-(5-phosphoribosyl)-imidazole-4-carboxamide (R04037, EC 3.5.4.19). Catalysed by phosphoribosyl-AMP cyclohydrolase / phosphoribosyl-ATP pyrophosphohydrolase: D3Y59_04395.
4) 5-(5-Phospho-D-ribosylaminoformimino)-1-(5-phosphoribosyl)-imidazole-4-carboxamide <=> N-(5'-Phospho-D-1'-ribulosylformimino)-5-amino-1-(5''-phospho-D-ribosyl)-4-imidazolecarboxamide (R04640, EC 5.3.1.16). Catalysed by phosphoribosylformimino-5-aminoimidazole carboxamide ribotide isomerase: hisA (D3Y59_04405).
5) N-(5'-Phospho-D-1'-ribulosylformimino)-5-amino-1-(5''-phospho-D-ribosyl)-4-imidazolecarboxamide <=> D-erythro-1-(Imidazol-4-yl)glycerol 3-phosphate. N-(5'-Phospho-D-1'-ribulosylformimino)-5-amino-1-(5''-phospho-D-ribosyl)-4-imidazolecarboxamide + L-Glutamine <=> D-erythro-1-(Imidazol-4-yl)glycerol 3-phosphate + 1-(5'-Phosphoribosyl)-5-amino-4-imidazolecarboxamide + L-Glutamate (R04558, EC 4.3.2.10). Catalysed by imidazole glycerol-phosphate synthase subunit HisF: hisF (D3Y59_04400); imidazole glycerol-phosphate synthase subunit HisH: hisH (D3Y59_04410).
6) D-erythro-1-(Imidazol-4-yl)glycerol 3-phosphate <=> 3-(Imidazol-4-yl)-2-oxopropyl phosphate. D-erythro-1-(Imidazol-4-yl)glycerol 3-phosphate <=> 3-(Imidazol-4-yl)-2-oxopropyl phosphate + H2O (R03457, EC 4.2.1.19). Catalysed by imidazoleglycerol-phosphate dehydratase / histidinol-phosphatase: hisB (D3Y59_04415).
7) 3-(Imidazol-4-yl)-2-oxopropyl phosphate <=> L-Histidinol phosphate. L-Histidinol phosphate + 2-Oxoglutarate <=> 3-(Imidazol-4-yl)-2-oxopropyl phosphate + L-Glutamate (R03243, EC 2.6.1.9). Catalysed by histidinol-phosphate aminotransferase: hisC (D3Y59_04420).
8) L-Histidinol phosphate <=> L-Histidinol. L-Histidinol phosphate + H2O <=> L-Histidinol + Orthophosphate (R03013, EC 3.1.3.15). Catalysed by imidazoleglycerol-phosphate dehydratase / histidinol-phosphatase: hisB.
9) L-Histidinol <=> L-Histidinal. L-Histidinol + NAD+ <=> L-Histidinal + NADH + H+ (R03012, EC 1.1.1.23). Catalysed by histidinol dehydrogenase: hisD (D3Y59_04425).
10) L-Histidinal <=> L-Histidine. L-Histidinal + H2O + NAD+ <=> L-Histidine + NADH + H+ (R01163, EC 1.1.1.23). Catalysed by histidinol dehydrogenase: hisD.

[Heme biosynthesis, plants and bacteria, glutamate => heme (module M00121, complete in this genome)]
1) L-Glutamate <=> L-Glutamyl-tRNA(Glu). tRNA(Glu) + L-Glutamate + ATP <=> L-Glutamyl-tRNA(Glu) + Diphosphate + AMP (R05578, EC 6.1.1.17). Catalysed by glutamyl-tRNA synthetase: D3Y59_13760.
2) L-Glutamyl-tRNA(Glu) <=> (S)-4-Amino-5-oxopentanoate. L-Glutamyl-tRNA(Glu) + NADPH + H+ <=> (S)-4-Amino-5-oxopentanoate + tRNA(Glu) + NADP+ (R04109, EC 1.2.1.70). Catalysed by glutamyl-tRNA reductase: D3Y59_14035.
3) (S)-4-Amino-5-oxopentanoate <=> 5-Aminolevulinate. 5-Aminolevulinate <=> (S)-4-Amino-5-oxopentanoate (R02272, EC 5.4.3.8). Catalysed by glutamate-1-semialdehyde 2,1-aminomutase: hemL (D3Y59_06405), D3Y59_07355.
4) 5-Aminolevulinate <=> Porphobilinogen. 2 5-Aminolevulinate <=> Porphobilinogen + 2 H2O (R00036, EC 4.2.1.24). Catalysed by porphobilinogen synthase: D3Y59_12245.
5) Porphobilinogen <=> Hydroxymethylbilane. 4 Porphobilinogen + H2O <=> Hydroxymethylbilane + 4 Ammonia (R00084, EC 2.5.1.61). Catalysed by hydroxymethylbilane synthase: D3Y59_16900.
6) Hydroxymethylbilane <=> Uroporphyrinogen III. Hydroxymethylbilane <=> Uroporphyrinogen III + H2O (R03165, EC 4.2.1.75). Catalysed by uroporphyrinogen-III synthase: D3Y59_14840.
7) Uroporphyrinogen III <=> Coproporphyrinogen III. Uroporphyrinogen III <=> Coproporphyrinogen III + 4 CO2 (R03197, EC 4.1.1.37). Catalysed by uroporphyrinogen decarboxylase: hemE (D3Y59_08215).
8) Coproporphyrinogen III <=> Protoporphyrinogen IX. Coproporphyrinogen III + Oxygen <=> Protoporphyrinogen IX + 2 CO2 + 2 H2O (R03220, EC 1.3.3.3). Catalysed by coproporphyrinogen III oxidase: D3Y59_04140.
9) Protoporphyrinogen IX <=> Protoporphyrin. Protoporphyrinogen IX + 3 Oxygen <=> Protoporphyrin + 3 Hydrogen peroxide (R03222, EC 1.3.3.4). Catalysed by protoporphyrinogen/coproporphyrinogen III oxidase: hemG (D3Y59_01215).
10) Protoporphyrin <=> Heme. Protoporphyrin + Fe2+ <=> Heme + 2 H+ (R00310, EC 4.98.1.1). Catalysed by protoporphyrin/coproporphyrin ferrochelatase: D3Y59_15350.

[Tryptophan biosynthesis, chorismate => tryptophan (module M00023, complete in this genome)]
1) Chorismate <=> Anthranilate. Chorismate + Ammonia <=> Anthranilate + Pyruvate + H2O (R00985, EC 4.1.3.27). Catalysed by anthranilate synthase component I: D3Y59_06655; anthranilate synthase component II: D3Y59_06650. Alternatively: Chorismate + L-Glutamine <=> Anthranilate + Pyruvate + L-Glutamate (R00986, EC 4.1.3.27). Catalysed by anthranilate synthase component I: D3Y59_06655; anthranilate synthase component II: D3Y59_06650.
2) Anthranilate <=> N-(5-Phospho-D-ribosyl)anthranilate. N-(5-Phospho-D-ribosyl)anthranilate + Diphosphate <=> Anthranilate + 5-Phospho-alpha-D-ribose 1-diphosphate (R01073, EC 2.4.2.18). Catalysed by anthranilate phosphoribosyltransferase: trpD (D3Y59_06645).
3) N-(5-Phospho-D-ribosyl)anthranilate <=> 1-(2-Carboxyphenylamino)-1-deoxy-D-ribulose 5-phosphate (R03509, EC 5.3.1.24). Catalysed by phosphoribosylanthranilate isomerase: D3Y59_04465, D3Y59_06635.
4) 1-(2-Carboxyphenylamino)-1-deoxy-D-ribulose 5-phosphate <=> Indoleglycerol phosphate. 1-(2-Carboxyphenylamino)-1-deoxy-D-ribulose 5-phosphate <=> Indoleglycerol phosphate + CO2 + H2O (R03508, EC 4.1.1.48). Catalysed by indole-3-glycerol phosphate synthase: trpC (D3Y59_06640).
5) Indoleglycerol phosphate <=> L-Tryptophan. L-Serine + Indoleglycerol phosphate <=> L-Tryptophan + D-Glyceraldehyde 3-phosphate + H2O (R02722, EC 4.2.1.20). Catalysed by tryptophan synthase alpha chain: D3Y59_06625; tryptophan synthase beta chain: trpB (D3Y59_06630).

[Glyoxylate cycle (module M00012, complete in this genome)]
1) Acetyl-CoA + Oxaloacetate <=> Citrate. Citrate + CoA <=> Acetyl-CoA + H2O + Oxaloacetate (R00351, EC 2.3.3.1). Catalysed by citrate synthase: D3Y59_04820.
2) Citrate <=> cis-Aconitate. Citrate <=> cis-Aconitate + H2O (R01325, EC 4.2.1.3). Catalysed by aconitate hydratase A / 2-methylisocitrate dehydratase: D3Y59_07685.
3) cis-Aconitate <=> Isocitrate. Isocitrate <=> cis-Aconitate + H2O (R01900, EC 4.2.1.3). Catalysed by aconitate hydratase A / 2-methylisocitrate dehydratase: D3Y59_07685.
4) Isocitrate <=> Glyoxylate. Isocitrate <=> Succinate + Glyoxylate (R00479, EC 4.1.3.1). Catalysed by isocitrate/methylisocitrate lyase: D3Y59_00240.
5) Acetyl-CoA + Glyoxylate <=> (S)-Malate. (S)-Malate + CoA <=> Acetyl-CoA + H2O + Glyoxylate (R00472, EC 2.3.3.9). Catalysed by malate synthase: D3Y59_00235.
6) (S)-Malate <=> Oxaloacetate. (S)-Malate + NAD+ <=> Oxaloacetate + NADH + H+ (R00342, EC 1.1.1.37). Catalysed by malate dehydrogenase: mdh (D3Y59_08930).

[Lycopene biosynthesis, geranylgeranyl-PP => lycopene (module M00097, complete in this genome)]
1) Geranylgeranyl diphosphate <=> Prephytoene diphosphate. 2 Geranylgeranyl diphosphate <=> Diphosphate + Prephytoene diphosphate (R02065, EC 2.5.1.32). Catalysed by 15-cis-phytoene synthase: D3Y59_07880.
2) Prephytoene diphosphate <=> 15-cis-Phytoene. Prephytoene diphosphate <=> Diphosphate + 15-cis-Phytoene (R04218, EC 2.5.1.32). Catalysed by 15-cis-phytoene synthase: D3Y59_07880.
3) 15-cis-Phytoene <=> 15,9'-dicis-Phytofluene. Reaction R09653. No gene is listed for this step.
4) 15,9'-dicis-Phytofluene <=> 9,15,9'-tricis-zeta-Carotene. Reaction R09654. No gene is listed for this step.
5) 9,15,9'-tricis-zeta-Carotene <=> 9,9'-dicis-zeta-Carotene. Reaction R09655. No gene is listed for this step.
6) 9,9'-dicis-zeta-Carotene <=> 7,9,9'-tricis-Neurosporene. Reaction R09656. No gene is listed for this step.
7) 7,9,9'-tricis-Neurosporene <=> 7,9,7',9'-tetracis-Lycopene. Reaction R09658. No gene is listed for this step.
8) 7,9,7',9'-tetracis-Lycopene <=> Lycopene. Reaction R07512. No gene is listed for this step.
9) From the product of step 2: 15-cis-Phytoene <=> all-trans-Phytofluene. 15-cis-Phytoene + Acceptor <=> all-trans-Phytofluene + Reduced acceptor (R09692, EC 1.3.99.28, 1.3.99.29, 1.3.99.31). Catalysed by phytoene desaturase: crtI (D3Y59_07885).
10) all-trans-Phytofluene <=> all-trans-zeta-Carotene. all-trans-Phytofluene + Acceptor <=> all-trans-zeta-Carotene + Reduced acceptor (R04787, EC 1.3.99.28, 1.3.99.29, 1.3.99.31). Catalysed by phytoene desaturase: crtI.
11) all-trans-zeta-Carotene <=> all-trans-Neurosporene. all-trans-zeta-Carotene + Reduced acceptor + Oxygen <=> all-trans-Neurosporene + 2 H2O + Acceptor (R04798, EC 1.3.99.26, 1.3.99.28, 1.3.99.31). Catalysed by phytoene desaturase: crtI.
12) all-trans-Neurosporene <=> Lycopene. all-trans-Neurosporene + Reduced acceptor + Oxygen <=> Lycopene + Acceptor + 2 H2O (R04800, EC 1.3.99.26, 1.3.99.31). Catalysed by phytoene desaturase: crtI.

[dTDP-L-Rha biosynthesis, Glc-1P => dTDP-L-Rha (module M00793, complete in this genome)]
1) D-Glucose 1-phosphate <=> dTDP-glucose. dTTP + D-Glucose 1-phosphate <=> Diphosphate + dTDP-glucose (R02328, EC 2.7.7.24). Catalysed by glucose-1-phosphate thymidylyltransferase: D3Y59_10760, rfbA (D3Y59_14155), D3Y59_14670.
2) dTDP-glucose <=> dTDP-4-oxo-6-deoxy-D-glucose. dTDP-glucose <=> dTDP-4-oxo-6-deoxy-D-glucose + H2O (R06513, EC 4.2.1.46). Catalysed by dTDP-glucose 4,6-dehydratase: D3Y59_09145, rfbB (D3Y59_14145).
3) dTDP-4-oxo-6-deoxy-D-glucose <=> dTDP-4-dehydro-beta-L-rhamnose (R06514, EC 5.1.3.13). Catalysed by dTDP-4-dehydrorhamnose 3,5-epimerase: rfbC (D3Y59_07370), rfbC (D3Y59_11200).
4) dTDP-4-dehydro-beta-L-rhamnose <=> dTDP-L-rhamnose. dTDP-L-rhamnose + NADP+ <=> dTDP-4-dehydro-beta-L-rhamnose + NADPH + H+ (R02777, EC 1.1.1.133). Catalysed by dTDP-4-dehydrorhamnose reductase: D3Y59_16920.

[Astaxanthin biosynthesis, beta-carotene => astaxanthin (module M01044, complete in this genome)]
1) beta-Carotene <=> Echinenone. beta-Carotene + 2 Reduced acceptor + 2 Oxygen <=> Echinenone + 2 Acceptor + 3 H2O (R05345, EC 1.14.99.63). Catalysed by beta-carotene/zeaxanthin 4-ketolase: D3Y59_07865.
2) Echinenone <=> Canthaxanthin. Echinenone + 2 Reduced acceptor + 2 Oxygen <=> Canthaxanthin + 2 Acceptor + 3 H2O (R07563, EC 1.14.99.63). Catalysed by beta-carotene/zeaxanthin 4-ketolase: D3Y59_07865.
3) Canthaxanthin <=> Phoenicoxanthin. Canthaxanthin + 2 Reduced ferredoxin + H+ + Oxygen <=> Phoenicoxanthin + 2 Oxidized ferredoxin + H2O (R07568, EC 1.14.15.24). Catalysed by beta-carotene 3-hydroxylase: D3Y59_07900.
4) Phoenicoxanthin <=> Astaxanthin. Phoenicoxanthin + 2 Reduced ferredoxin + H+ + Oxygen <=> Astaxanthin + 2 Oxidized ferredoxin + H2O (R07572, EC 1.14.15.24). Catalysed by beta-carotene 3-hydroxylase: D3Y59_07900.

[Zeaxanthin biosynthesis, lycopene => beta-carotene => zeaxanthin (module M01045, complete in this genome)]
1) Lycopene <=> gamma-Carotene (R05341, EC 5.5.1.19). Catalysed by lycopene beta-cyclase: D3Y59_12470.
2) gamma-Carotene <=> beta-Carotene (R03824, EC 5.5.1.19). Catalysed by lycopene beta-cyclase: D3Y59_12470.
3) beta-Carotene <=> beta-Cryptoxanthin. beta-Carotene + 2 Reduced ferredoxin + H+ + Oxygen <=> beta-Cryptoxanthin + 2 Oxidized ferredoxin + H2O (R07558, EC 1.14.15.24). Catalysed by beta-carotene 3-hydroxylase: D3Y59_07900.
4) beta-Cryptoxanthin <=> Zeaxanthin. beta-Cryptoxanthin + 2 Reduced ferredoxin + H+ + Oxygen <=> Zeaxanthin + 2 Oxidized ferredoxin + H2O (R07559, EC 1.14.15.24). Catalysed by beta-carotene 3-hydroxylase: D3Y59_07900.

[Cysteine biosynthesis, serine => cysteine (module M00021, complete in this genome)]
1) L-Serine <=> O-Acetyl-L-serine. L-Serine + Acetyl-CoA <=> O-Acetyl-L-serine + CoA (R00586, EC 2.3.1.30). Catalysed by serine O-acetyltransferase: D3Y59_09195.
2) O-Acetyl-L-serine + Hydrogen sulfide <=> L-Cysteine. O-Acetyl-L-serine + Hydrogen sulfide <=> L-Cysteine + Acetate (R00897, EC 2.5.1.47). Catalysed by cysteine synthase: cysK (D3Y59_09190).

[Riboflavin biosynthesis, plants and bacteria, GTP => riboflavin/FMN/FAD (module M00125, partly present)]
1) GTP <=> 2,5-Diamino-6-(5-phospho-D-ribosylamino)pyrimidin-4(3H)-one. GTP + 4 H2O <=> Formate + 2,5-Diamino-6-(5-phospho-D-ribosylamino)pyrimidin-4(3H)-one + 2 Orthophosphate (R00425, EC 3.5.4.25). Catalysed by 3,4-dihydroxy 2-butanone 4-phosphate synthase / GTP cyclohydrolase II: D3Y59_05185.
2) 2,5-Diamino-6-(5-phospho-D-ribosylamino)pyrimidin-4(3H)-one <=> 5-Amino-6-(5'-phosphoribosylamino)uracil. 2,5-Diamino-6-(5-phospho-D-ribosylamino)pyrimidin-4(3H)-one + H2O <=> 5-Amino-6-(5'-phosphoribosylamino)uracil + Ammonia (R03459, EC 3.5.4.26). Catalysed by diaminohydroxyphosphoribosylaminopyrimidine deaminase / 5-amino-6-(5-phosphoribosylamino)uracil reductase: ribD (D3Y59_14120).
3) 5-Amino-6-(5'-phosphoribosylamino)uracil <=> 5-Amino-6-(5'-phospho-D-ribitylamino)uracil. 5-Amino-6-(5'-phospho-D-ribitylamino)uracil + NADP+ <=> 5-Amino-6-(5'-phosphoribosylamino)uracil + NADPH + H+ (R03458, EC 1.1.1.193). Catalysed by diaminohydroxyphosphoribosylaminopyrimidine deaminase / 5-amino-6-(5-phosphoribosylamino)uracil reductase: ribD.
4) 5-Amino-6-(5'-phospho-D-ribitylamino)uracil <=> 5-Amino-6-(1-D-ribitylamino)uracil. Reaction R07280. No gene is listed for this step.
5) New starting compound: D-Ribulose 5-phosphate <=> L-3,4-Dihydroxybutan-2-one 4-phosphate. D-Ribulose 5-phosphate <=> L-3,4-Dihydroxybutan-2-one 4-phosphate + Formate (R07281, EC 4.1.99.12). Catalysed by 3,4-dihydroxy 2-butanone 4-phosphate synthase / GTP cyclohydrolase II: D3Y59_05185.
6) 5-Amino-6-(1-D-ribitylamino)uracil + L-3,4-Dihydroxybutan-2-one 4-phosphate <=> 6,7-Dimethyl-8-(D-ribityl)lumazine. 5-Amino-6-(1-D-ribitylamino)uracil + L-3,4-Dihydroxybutan-2-one 4-phosphate <=> 6,7-Dimethyl-8-(D-ribityl)lumazine + 2 H2O + Orthophosphate (R04457, EC 2.5.1.78). Catalysed by 6,7-dimethyl-8-ribityllumazine synthase: D3Y59_13670.
7) 6,7-Dimethyl-8-(D-ribityl)lumazine <=> Riboflavin. 2 6,7-Dimethyl-8-(D-ribityl)lumazine <=> Riboflavin + 5-Amino-6-(1-D-ribitylamino)uracil (R00066, EC 2.5.1.9). Catalysed by riboflavin synthase: D3Y59_04120.
8) Riboflavin <=> FMN. ATP + Riboflavin <=> ADP + FMN (R00549, EC 2.7.1.26). Catalysed by riboflavin kinase / FMN adenylyltransferase: D3Y59_00505.
9) FMN <=> FAD. ATP + FMN <=> Diphosphate + FAD (R00161, EC 2.7.7.2). Catalysed by riboflavin kinase / FMN adenylyltransferase: D3Y59_00505.

[Menaquinone biosynthesis, chorismate (+ polyprenyl-PP) => menaquinol (module M00116, partly present)]
1) Chorismate <=> Isochorismate (R01717, EC 5.4.4.2). Catalysed by isochorismate synthase: D3Y59_01600.
2) Isochorismate <=> 2-Succinyl-5-enolpyruvyl-6-hydroxy-3-cyclohexene-1-carboxylate. Isochorismate + 2-Oxoglutarate <=> 2-Succinyl-5-enolpyruvyl-6-hydroxy-3-cyclohexene-1-carboxylate + CO2 (R08165, EC 2.2.1.9). Catalysed by 2-succinyl-5-enolpyruvyl-6-hydroxy-3-cyclohexene-1-carboxylate synthase: menD (D3Y59_01590).
3) 2-Succinyl-5-enolpyruvyl-6-hydroxy-3-cyclohexene-1-carboxylate <=> (1R,6R)-6-Hydroxy-2-succinylcyclohexa-2,4-diene-1-carboxylate. Reaction R08166. No gene is listed for this step.
4) (1R,6R)-6-Hydroxy-2-succinylcyclohexa-2,4-diene-1-carboxylate <=> 2-Succinylbenzoate. 2-Succinylbenzoate + H2O <=> (1R,6R)-6-Hydroxy-2-succinylcyclohexa-2,4-diene-1-carboxylate (R04031, EC 4.2.1.113). Catalysed by o-succinylbenzoate synthase: D3Y59_01895.
5) 2-Succinylbenzoate <=> 2-Succinylbenzoyl-CoA. ATP + 2-Succinylbenzoate + CoA <=> AMP + Diphosphate + 2-Succinylbenzoyl-CoA (R04030, EC 6.2.1.26). Catalysed by o-succinylbenzoate---CoA ligase: D3Y59_01555.
6) 2-Succinylbenzoyl-CoA <=> 1,4-Dihydroxy-2-naphthoyl-CoA. 2-Succinylbenzoyl-CoA <=> 1,4-Dihydroxy-2-naphthoyl-CoA + H2O (R07263, EC 4.1.3.36). Catalysed by naphthoate synthase: menB (D3Y59_01585).
7) 1,4-Dihydroxy-2-naphthoyl-CoA <=> 1,4-Dihydroxy-2-naphthoate. 1,4-Dihydroxy-2-naphthoyl-CoA + H2O <=> 1,4-Dihydroxy-2-naphthoate + CoA (R07262, EC 3.1.2.28). Catalysed by 1,4-dihydroxy-2-naphthoyl-CoA hydrolase: D3Y59_01605.
8) 1,4-Dihydroxy-2-naphthoate + all-trans-Polyprenyl diphosphate <=> Demethylmenaquinol. all-trans-Polyprenyl diphosphate + 1,4-Dihydroxy-2-naphthoate <=> Demethylmenaquinol + Diphosphate + CO2 (R10757, EC 2.5.1.74). Catalysed by 1,4-dihydroxy-2-naphthoate polyprenyltransferase: D3Y59_01255.
9) Demethylmenaquinol <=> Menaquinol. Demethylmenaquinol + S-Adenosyl-L-methionine <=> Menaquinol + S-Adenosyl-L-homocysteine (R09736, EC 2.1.1.163). Catalysed by demethylmenaquinone methyltransferase / 2-methoxy-6-polyprenyl-1,4-benzoquinol methylase: ubiE (D3Y59_05545).

[C5 isoprenoid biosynthesis, non-mevalonate pathway (module M00096, partly present)]
1) D-Glyceraldehyde 3-phosphate + Pyruvate <=> 1-Deoxy-D-xylulose 5-phosphate. Pyruvate + D-Glyceraldehyde 3-phosphate <=> 1-Deoxy-D-xylulose 5-phosphate + CO2 (R05636, EC 2.2.1.7). Catalysed by 1-deoxy-D-xylulose-5-phosphate synthase: D3Y59_10620.
2) 1-Deoxy-D-xylulose 5-phosphate <=> 2-C-Methyl-D-erythritol 4-phosphate. 2-C-Methyl-D-erythritol 4-phosphate + NADP+ <=> 1-Deoxy-D-xylulose 5-phosphate + NADPH + H+ (R05688, EC 1.1.1.267). Catalysed by 1-deoxy-D-xylulose-5-phosphate reductoisomerase: D3Y59_00045.
3) 2-C-Methyl-D-erythritol 4-phosphate <=> 4-(Cytidine 5'-diphospho)-2-C-methyl-D-erythritol. 2-C-Methyl-D-erythritol 4-phosphate + CTP <=> 4-(Cytidine 5'-diphospho)-2-C-methyl-D-erythritol + Diphosphate (R05633, EC 2.7.7.60). Catalysed by 2-C-methyl-D-erythritol 4-phosphate cytidylyltransferase: D3Y59_12490.
4) 4-(Cytidine 5'-diphospho)-2-C-methyl-D-erythritol <=> 2-Phospho-4-(cytidine 5'-diphospho)-2-C-methyl-D-erythritol. 4-(Cytidine 5'-diphospho)-2-C-methyl-D-erythritol + ATP <=> 2-Phospho-4-(cytidine 5'-diphospho)-2-C-methyl-D-erythritol + ADP (R05634, EC 2.7.1.148). Catalysed by 4-diphosphocytidyl-2-C-methyl-D-erythritol kinase: D3Y59_09395.
5) 2-Phospho-4-(cytidine 5'-diphospho)-2-C-methyl-D-erythritol <=> 2-C-Methyl-D-erythritol 2,4-cyclodiphosphate. 2-Phospho-4-(cytidine 5'-diphospho)-2-C-methyl-D-erythritol <=> 2-C-Methyl-D-erythritol 2,4-cyclodiphosphate + CMP (R05637, EC 4.6.1.12). Catalysed by 2-C-methyl-D-erythritol 2,4-cyclodiphosphate synthase: D3Y59_14990.
6) 2-C-Methyl-D-erythritol 2,4-cyclodiphosphate <=> 1-Hydroxy-2-methyl-2-butenyl 4-diphosphate. 2-C-Methyl-D-erythritol 2,4-cyclodiphosphate + 2 Reduced ferredoxin <=> 1-Hydroxy-2-methyl-2-butenyl 4-diphosphate + H2O + 2 Oxidized ferredoxin (R08689, EC 1.17.7.1). Catalysed by (E)-4-hydroxy-3-methylbut-2-enyl-diphosphate synthase: ispG (D3Y59_03920). Alternatively: 1-Hydroxy-2-methyl-2-butenyl 4-diphosphate + H2O + Oxidized flavodoxin <=> 2-C-Methyl-D-erythritol 2,4-cyclodiphosphate + Reduced flavodoxin (R10859, EC 1.17.7.3). Catalysed by (E)-4-hydroxy-3-methylbut-2-enyl-diphosphate synthase: ispG.
7) 1-Hydroxy-2-methyl-2-butenyl 4-diphosphate <=> Isopentenyl diphosphate. 1-Hydroxy-2-methyl-2-butenyl 4-diphosphate + 2 Reduced ferredoxin + 2 H+ <=> Isopentenyl diphosphate + 2 Oxidized ferredoxin + H2O (R05884, EC 1.17.7.4). Catalysed by 4-hydroxy-3-methylbut-2-en-1-yl diphosphate reductase: D3Y59_07870, D3Y59_09705.
8) Isopentenyl diphosphate <=> Dimethylallyl diphosphate. Reaction R01123. No gene is listed for this step.

[Lysine biosynthesis, DAP aminotransferase pathway, aspartate => lysine (module M00527, partly present)]
1) L-Aspartate <=> 4-Phospho-L-aspartate. ATP + L-Aspartate <=> ADP + 4-Phospho-L-aspartate (R00480, EC 2.7.2.4). Catalysed by aspartate kinase: D3Y59_05575, D3Y59_07195.
2) 4-Phospho-L-aspartate <=> L-Aspartate 4-semialdehyde. L-Aspartate 4-semialdehyde + Orthophosphate + NADP+ <=> 4-Phospho-L-aspartate + NADPH + H+ (R02291, EC 1.2.1.11). Catalysed by aspartate-semialdehyde dehydrogenase: D3Y59_15705.
3) L-Aspartate 4-semialdehyde <=> (2S,4S)-4-Hydroxy-2,3,4,5-tetrahydrodipicolinate. L-Aspartate 4-semialdehyde + Pyruvate <=> (2S,4S)-4-Hydroxy-2,3,4,5-tetrahydrodipicolinate + H2O (R10147, EC 4.3.3.7). Catalysed by 4-hydroxy-tetrahydrodipicolinate synthase: D3Y59_05065.
4) (2S,4S)-4-Hydroxy-2,3,4,5-tetrahydrodipicolinate <=> 2,3,4,5-Tetrahydrodipicolinate. 2,3,4,5-Tetrahydrodipicolinate + NAD+ + H2O <=> (2S,4S)-4-Hydroxy-2,3,4,5-tetrahydrodipicolinate + NADH + H+ (R04198, EC 1.17.1.8). Catalysed by 4-hydroxy-tetrahydrodipicolinate reductase: dapB (D3Y59_00625). Alternatively: 2,3,4,5-Tetrahydrodipicolinate + NADP+ + H2O <=> (2S,4S)-4-Hydroxy-2,3,4,5-tetrahydrodipicolinate + NADPH + H+ (R04199, EC 1.17.1.8). Catalysed by 4-hydroxy-tetrahydrodipicolinate reductase: dapB.
5) 2,3,4,5-Tetrahydrodipicolinate <=> LL-2,6-Diaminoheptanedioate. Reaction R07613. No gene is listed for this step.
6) LL-2,6-Diaminoheptanedioate <=> meso-2,6-Diaminoheptanedioate (R02735, EC 5.1.1.7). Catalysed by diaminopimelate epimerase: D3Y59_16355.
7) meso-2,6-Diaminoheptanedioate <=> L-Lysine. meso-2,6-Diaminoheptanedioate <=> L-Lysine + CO2 (R00451, EC 4.1.1.20). Catalysed by diaminopimelate decarboxylase: lysA (D3Y59_07200).

[Shikimate pathway, phosphoenolpyruvate + erythrose-4P => chorismate (module M00022, partly present)]
1) Phosphoenolpyruvate + D-Erythrose 4-phosphate <=> 2-Dehydro-3-deoxy-D-arabino-heptonate 7-phosphate. Phosphoenolpyruvate + D-Erythrose 4-phosphate + H2O <=> 2-Dehydro-3-deoxy-D-arabino-heptonate 7-phosphate + Orthophosphate (R01826, EC 2.5.1.54). Catalysed by 3-deoxy-7-phosphoheptulonate synthase: aroF (D3Y59_06620).
2) 2-Dehydro-3-deoxy-D-arabino-heptonate 7-phosphate <=> 3-Dehydroquinate. 2-Dehydro-3-deoxy-D-arabino-heptonate 7-phosphate <=> 3-Dehydroquinate + Orthophosphate (R03083, EC 4.2.3.4). Catalysed by 3-dehydroquinate synthase: aroB (D3Y59_08735).
3) 3-Dehydroquinate <=> 3-Dehydroshikimate. 3-Dehydroquinate <=> 3-Dehydroshikimate + H2O (R03084, EC 4.2.1.10). Catalysed by 3-dehydroquinate dehydratase II: aroQ (D3Y59_05495).
4) 3-Dehydroshikimate <=> Shikimate. Reaction R02413. No gene is listed for this step.
5) Shikimate <=> Shikimate 3-phosphate. ATP + Shikimate <=> ADP + Shikimate 3-phosphate (R02412, EC 2.7.1.71). Catalysed by shikimate kinase: D3Y59_12080.
6) Shikimate 3-phosphate <=> 5-O-(1-Carboxyvinyl)-3-phosphoshikimate. Phosphoenolpyruvate + Shikimate 3-phosphate <=> Orthophosphate + 5-O-(1-Carboxyvinyl)-3-phosphoshikimate (R03460, EC 2.5.1.19). Catalysed by 3-phosphoshikimate 1-carboxyvinyltransferase: D3Y59_08730.
7) 5-O-(1-Carboxyvinyl)-3-phosphoshikimate <=> Chorismate. 5-O-(1-Carboxyvinyl)-3-phosphoshikimate <=> Chorismate + Orthophosphate (R01714, EC 4.2.3.5). Catalysed by chorismate synthase: D3Y59_16755.

[Threonine biosynthesis, aspartate => homoserine => threonine (module M00018, partly present)]
1) L-Aspartate <=> 4-Phospho-L-aspartate. Reaction R00480 (D3Y59_05575, D3Y59_07195), as in step 1 of module M00527.
2) 4-Phospho-L-aspartate <=> L-Aspartate 4-semialdehyde. Reaction R02291 (D3Y59_15705), as in step 2 of module M00527.
3) L-Aspartate 4-semialdehyde <=> L-Homoserine. L-Homoserine + NAD+ <=> L-Aspartate 4-semialdehyde + NADH + H+ (R01773, EC 1.1.1.3). Catalysed by homoserine dehydrogenase: D3Y59_10650. Alternatively: L-Homoserine + NADP+ <=> L-Aspartate 4-semialdehyde + NADPH + H+ (R01775, EC 1.1.1.3). Catalysed by homoserine dehydrogenase: D3Y59_10650.
4) L-Homoserine <=> O-Phospho-L-homoserine. Reaction R01771. No gene is listed for this step.
5) O-Phospho-L-homoserine <=> L-Threonine. O-Phospho-L-homoserine + H2O <=> L-Threonine + Orthophosphate (R01466, EC 4.2.3.1). Catalysed by threonine synthase: D3Y59_09535.

[Pantothenate biosynthesis, valine/L-aspartate => pantothenate (module M00119, partly present)]
1) L-Valine <=> 3-Methyl-2-oxobutanoic acid. L-Valine + 2-Oxoglutarate <=> 3-Methyl-2-oxobutanoic acid + L-Glutamate (R01214, EC 2.6.1.42). Catalysed by branched-chain amino acid aminotransferase: D3Y59_00140, D3Y59_11040.
2) 3-Methyl-2-oxobutanoic acid <=> 2-Dehydropantoate. 5,10-Methylenetetrahydrofolate + 3-Methyl-2-oxobutanoic acid + H2O <=> Tetrahydrofolate + 2-Dehydropantoate (R01226, EC 2.1.2.11). Catalysed by 3-methyl-2-oxobutanoate hydroxymethyltransferase: panB (D3Y59_17460).
3) 2-Dehydropantoate <=> (R)-Pantoate. Reaction R02472. No gene is listed for this step.
4) New starting compound: L-Aspartate <=> beta-Alanine. L-Aspartate <=> beta-Alanine + CO2 (R00489, EC 4.1.1.11). Catalysed by aspartate 1-decarboxylase: D3Y59_13805.
5) (R)-Pantoate + beta-Alanine <=> Pantothenate. ATP + (R)-Pantoate + beta-Alanine <=> AMP + Diphosphate + Pantothenate (R02473, EC 6.3.2.1). Catalysed by pantoate--beta-alanine ligase: D3Y59_13800.

[C10-C20 isoprenoid biosynthesis, bacteria (module M00364, partly present)]
1) Dimethylallyl diphosphate + Isopentenyl diphosphate <=> Geranyl diphosphate. Dimethylallyl diphosphate + Isopentenyl diphosphate <=> Diphosphate + Geranyl diphosphate (R01658, EC 2.5.1.1). Catalysed by geranylgeranyl diphosphate synthase, type II: D3Y59_13620.
2) Geranyl diphosphate + Isopentenyl diphosphate <=> trans,trans-Farnesyl diphosphate. Geranyl diphosphate + Isopentenyl diphosphate <=> Diphosphate + trans,trans-Farnesyl diphosphate (R02003, EC 2.5.1.10). Catalysed by geranylgeranyl diphosphate synthase, type II: D3Y59_13620.
3) trans,trans-Farnesyl diphosphate + Isopentenyl diphosphate <=> Geranylgeranyl diphosphate. trans,trans-Farnesyl diphosphate + Isopentenyl diphosphate <=> Diphosphate + Geranylgeranyl diphosphate (R02061, EC 2.5.1.29). Catalysed by geranylgeranyl diphosphate synthase, type II: D3Y59_13620.

[Lutein biosynthesis, plants, lycopene => lutein (module M01040, partly present)]
1) Lycopene <=> delta-Carotene. Reaction R06963. No gene is listed for this step.
2) delta-Carotene <=> alpha-Carotene (R06962, EC 5.5.1.19). Catalysed by lycopene beta-cyclase: D3Y59_12470.
3) alpha-Carotene <=> Zeinoxanthin. alpha-Carotene + 2 Reduced ferredoxin + H+ + Oxygen <=> Zeinoxanthin + 2 Oxidized ferredoxin + H2O (R07530, EC 1.14.15.24). Catalysed by beta-carotene 3-hydroxylase: D3Y59_07900.
4) Zeinoxanthin <=> Lutein. Reaction R07531. No gene is listed for this step.

[Further reactions]
3-Oxo-OPC8-CoA <=> OPC6-CoA. OPC6-CoA + Acetyl-CoA <=> CoA + 3-Oxo-OPC8-CoA (R07891, EC 2.3.1.16). Catalysed by acetyl-CoA acyltransferase: D3Y59_15410.
3-Oxo-OPC6-CoA <=> OPC4-CoA. OPC4-CoA + Acetyl-CoA <=> CoA + 3-Oxo-OPC6-CoA (R07895, EC 2.3.1.16). Catalysed by acetyl-CoA acyltransferase: D3Y59_15410.
3-Oxo-OPC4-CoA <=> (+)-7-Isojasmonic acid CoA. (+)-7-Isojasmonic acid CoA + Acetyl-CoA <=> CoA + 3-Oxo-OPC4-CoA (R07899, EC 2.3.1.16). Catalysed by acetyl-CoA acyltransferase: D3Y59_15410.
Acetyl-CoA <=> Acetoacetyl-CoA. 2 Acetyl-CoA <=> CoA + Acetoacetyl-CoA (R00238, EC 2.3.1.16, 2.3.1.9). Catalysed by acetyl-CoA C-acetyltransferase: D3Y59_06055; acetyl-CoA acyltransferase: D3Y59_15410.
(5S,6S)-6-Amino-5-hydroxycyclohexa-1,3-diene-1-carboxylate <=> (1R,6S)-6-Amino-5-oxocyclohex-2-ene-1-carboxylate (R09707, EC 5.3.3.17). Catalysed by trans-2,3-dihydro-3-hydroxyanthranilate isomerase: D3Y59_03225.
(S)-3-Methyl-2-oxopentanoic acid <=> L-Isoleucine. L-Isoleucine + 2-Oxoglutarate <=> (S)-3-Methyl-2-oxopentanoic acid + L-Glutamate (R02199, EC 2.6.1.42). Catalysed by branched-chain amino acid aminotransferase: D3Y59_00140, D3Y59_11040.
Hydrogen peroxide <=> Oxygen. 2 Hydrogen peroxide <=> Oxygen + 2 H2O (R00009, EC 1.11.1.6). Catalysed by catalase: D3Y59_04250, D3Y59_12530.
Glycine <=> L-Serine. 5,10-Methylenetetrahydrofolate + Glycine + H2O <=> Tetrahydrofolate + L-Serine (R00945, EC 2.1.2.1). Catalysed by glycine hydroxymethyltransferase: D3Y59_13380.
Hydroxypyruvate <=> D-Glycerate. D-Glycerate + NAD+ <=> Hydroxypyruvate + NADH + H+ (R01388, EC 1.1.1.81). Catalysed by glyoxylate/hydroxypyruvate reductase: D3Y59_08870.
Hydroxypyruvate <=> D-Glycerate. D-Glycerate + NADP+ <=> Hydroxypyruvate + NADPH + H+ (R01392, EC 1.1.1.79, 1.1.1.81). Catalysed by glyoxylate/hydroxypyruvate reductase: D3Y59_08870.
Glycine <=> Ammonia. Glycine + Tetrahydrofolate + NAD+ <=> 5,10-Methylenetetrahydrofolate + Ammonia + CO2 + NADH + H+ (R01221, EC 1.4.1.27). Catalysed by glycine cleavage system P protein (glycine dehydrogenase): gcvP (D3Y59_11845); dihydrolipoyl dehydrogenase: lpdA (D3Y59_08060), lpdA (D3Y59_11685); glycine cleavage system T protein (aminomethyltransferase): gcvT (D3Y59_00200); glycine cleavage system H protein: gcvH (D3Y59_10820).
2-Methoxy-6-all-trans-polyprenyl-1,4-benzoquinol <=> 5-Methoxy-2-methyl-3-(all-trans-polyprenyl)benzene-1,4-diol. S-Adenosyl-L-methionine + 2-Methoxy-6-all-trans-polyprenyl-1,4-benzoquinol <=> S-Adenosyl-L-homocysteine + 5-Methoxy-2-methyl-3-(all-trans-polyprenyl)benzene-1,4-diol (R09737, EC 2.1.1.201). Catalysed by demethylmenaquinone methyltransferase / 2-methoxy-6-polyprenyl-1,4-benzoquinol methylase: ubiE.
D-Mannose 6-phosphate <=> D-Mannose 1-phosphate (R01818, EC 5.4.2.8). Catalysed by phosphomannomutase: glmM (D3Y59_15275).
D-Mannose 1-phosphate <=> GDP-mannose. GTP + D-Mannose 1-phosphate <=> Diphosphate + GDP-mannose (R00885, EC 2.7.7.13). Catalysed by mannose-1-phosphate guanylyltransferase: D3Y59_17030.
Uroporphyrinogen III <=> Precorrin 2. 2 S-Adenosyl-L-methionine + Uroporphyrinogen III <=> 2 S-Adenosyl-L-homocysteine + Precorrin 2 (R03194, EC 2.1.1.107). Catalysed by uroporphyrin-III C-methyltransferase: cobA (D3Y59_15325).
Anthraniloyl-CoA <=> 2-Methylquinolin-4-ol. Anthraniloyl-CoA + 2 Malonyl-CoA <=> 2-Methylquinolin-4-ol + 3 CO2 + 3 CoA (R12049, EC 2.3.1.-). Catalysed by acyl carrier protein: D3Y59_09330, D3Y59_15015.
Indoleglycerol phosphate <=> Indole. Indoleglycerol phosphate <=> Indole + D-Glyceraldehyde 3-phosphate (R02340, EC 4.2.1.20). Catalysed by tryptophan synthase alpha chain: D3Y59_06625; tryptophan synthase beta chain: trpB.
L-Methionine <=> S-Adenosyl-L-methionine. Orthophosphate + Diphosphate + S-Adenosyl-L-methionine <=> ATP + L-Methionine + H2O (R00177, EC 2.5.1.6). Catalysed by S-adenosylmethionine synthetase: D3Y59_15775.
ADP-glucose <=> Amylose. ADP-glucose + Amylose <=> ADP + Amylose (R02421, EC 2.4.1.21). Catalysed by starch synthase: D3Y59_13795.
Amylose <=> Starch (R02110, EC 2.4.1.18). Catalysed by 1,4-alpha-glucan branching enzyme: D3Y59_00805, D3Y59_01345.
Ammonia <=> L-Glutamine. ATP + L-Glutamate + Ammonia <=> ADP + Orthophosphate + L-Glutamine (R00253, EC 6.3.1.2). Catalysed by glutamine synthetase: D3Y59_03905.
L-Glutamine <=> Carbamoyl phosphate. 2 ATP + L-Glutamine + HCO3- + H2O <=> 2 ADP + Orthophosphate + L-Glutamate + Carbamoyl phosphate (R00575, EC 6.3.5.5). Catalysed by carbamoyl-phosphate synthase large subunit: carB (D3Y59_12330); carbamoyl-phosphate synthase small subunit: carA (D3Y59_12315).
Chorismate <=> Prephenate (R01715, EC 5.4.99.5). Catalysed by chorismate mutase: D3Y59_08760.
Phenylpyruvate <=> L-Phenylalanine. L-Phenylalanine + 2-Oxoglutarate <=> Phenylpyruvate + L-Glutamate (R00694, EC 2.6.1.1, 2.6.1.9). Catalysed by aspartate aminotransferase: D3Y59_05330, D3Y59_08230, D3Y59_09905; histidinol-phosphate aminotransferase: hisC.
L-Histidine => Hercynine. L-Histidine + 3 S-Adenosyl-L-methionine + H+ <=> Hercynine + 3 S-Adenosyl-L-homocysteine (R01169, EC 2.1.1.44). Catalysed by L-histidine Nalpha-methyltransferase: egtD (D3Y59_01875).
trans,trans-Farnesyl diphosphate <=> di-trans,poly-cis-Undecaprenyl diphosphate. trans,trans-Farnesyl diphosphate + 8 Isopentenyl diphosphate <=> di-trans,poly-cis-Undecaprenyl diphosphate + 8 Diphosphate (R06447, EC 2.5.1.31). Catalysed by undecaprenyl diphosphate synthase: D3Y59_15205.
trans,trans-Farnesyl diphosphate <=> all-trans-Octaprenyl diphosphate. trans,trans-Farnesyl diphosphate + 5 Isopentenyl diphosphate <=> all-trans-Octaprenyl diphosphate + 5 Diphosphate (R09248, EC 2.5.1.90). Catalysed by octaprenyl-diphosphate synthase: D3Y59_07710.
